Nucleotides in an organism or community that the file does not name
Subsystem of 262_or_mb1_mdr_rdr_dp_mb2_lib_bz_fix (JorgeAEP/JorgeEspejel_MasterThesis), a genome-scale metabolic model of an organism or community that the file does not name. It holds 4 reactions and 4 genes.
The model file names no subsystems; reactions are grouped by the subsystem or pathway that their identifiers have in BiGG, VMH, KEGG or MetaCyc, so a group may be only a fragment of its pathway.

reaction | equation | compartment | EC | gene rule | PMID
Adenylate kinase (d form) | DAMP + DATP <=> 2 DADP | cytosol | - | HEJEAJ_02731 | -
ADPglucose diphosphatase | ADPglucose + H2O => AMP + D-Glucose 1-phosphate + 2 H+ | cytosol | 3.6.1.13, 3.6.1.21, 3.6.1.9 | - | -
Nucleoside-diphosphatase (dUDP) | DUDP + H2O => DUMP + H+ + Phosphate | cytosol | 3.6.1.23 | HEJEAJ_03662 | -
Sulfate adenylyltransferase | ATP + H+ + Sulfate => Adenosine 5'-phosphosulfate + Diphosphate | cytosol | 2.7.7.4 | HEJEAJ_02623 or HEJEAJ_02625 or (HEJEAJ_02623 and HEJEAJ_02625) | -